Lipopolysaccharide biosynthesis in Fusobacterium nucleatum
Subsystem of 851.301 (emmamglass/PATHGENN), a genome-scale metabolic model of Fusobacterium nucleatum. It holds 17 reactions and 24 genes.
The model file names no subsystems; reactions are grouped by the subsystem or pathway that their identifiers have in BiGG, VMH, KEGG or MetaCyc, so a group may be only a fragment of its pathway.
Gene identifiers with a prefix, such as fhw:RN87_06740, appear to be sequence matches in KEGG and can belong to other species.

1. D-glycero-D-manno-hepose 1-phosphate adenyltransferase, EC 2.7.7.70
   D-Glycero-D-manno-heptose1-phosphate + ATP => ADP-D-glycero-D-manno-heptose + PPi  (cytosol)
   Genes: fhw:RN87_06740 or fhw:RN87_03155

2. ADP-D-glycero-D-manno-heptose 6-epimerase, EC 5.1.3.20
   ADP-D-glycero-D-manno-heptose <=> ADP-L-glycero-D-manno-heptose  (cytosol)
   Genes: fnc:HMPREF0946_01299

3. sedoheptulose 7-phosphate isomerase, EC 5.3.1.28
   Sedoheptulose7-phosphate <=> D-Glycero-D-manno-heptose7-phosphate  (cytosol)
   Genes: fhw:RN87_05535

4. D-glycero-D-manno-heptose 7-phosphate kinase, EC 2.7.1.167
   ATP + D-Glycero-D-manno-heptose7-phosphate <=> D-Glycero-D-manno-heptose1-7-bisphosphate + ADP + H+  (cytosol)
   Genes: fhw:RN87_03155

5. D-glycero-alpha-D-manno-heptose 7-phosphate aldose-ketose-isomerase, EC 5.3.1.28
   Sedoheptulose7-phosphate <=> (5R)-5-[(1R)-1-hydroxy-2-(phosphonatooxy)ethyl]-alpha-D-lyxopyranose  (cytosol)
   Genes: fhw:RN87_05535

6. Udp-2,3-Bis(3-Hydroxytetradecanoyl)Glucosamine:2,3-Bis-(3-Hydroxytetradecanoyl)-Alpha-D-Glucosaminyl-1-Phosphate 2,3-Bis(3-Hydroxytetradecanoyl)-Glucosaminyltransferase, EC 2.4.1.182
   Lipid X + UDP-2,3-bis(3-hydroxytetradecanoyl)glucosamine <=> Lipid A disaccharide + UDP  (cytosol)
   Genes: bacc:BRDCF_p905 or hmc:HYPMC_2860 or fhw:RN87_05985

7. Lipid-A 4'-Kinase, EC 2.7.1.130
   Lipid A disaccharide + ATP <=> Lipid IV(A) + ADP + H+  (cytosol)
   Genes: fhw:RN87_08870 or paeu:BN889_03330

8. Cmp-3-Deoxy-D-Manno-Oct-2-Ulosonate:Lipid Iva 3-Deoxy-D-Manno-Oct-2-Ulosonate Transferase, EC 2.4.99.12
   CMP-KDO + Lipid IV(A) <=> KDO-lipid IV(A) + CMP + H+  (cytosol)
   Genes: aace:A0U92_05830 or hor:Hore_18890 or vai:BU251_00985 or hhl:Halha_2401

9. Cmp-3-Deoxy-D-Manno-Oct-2-Ulosonate:(Kdo)-Lipid Iva 3-Deoxy-D-Manno-Oct-2-Ulosonate Transferase, EC 2.4.99.13
   CMP-KDO + KDO-lipid IV(A) <=> kdo2-lipid iva + CMP + H+  (cytosol)
   Genes: aace:A0U92_05830 or hor:Hore_18890 or vai:BU251_00985 or hhl:Halha_2401

10. LAUROYLACYLTRAN-RXN, EC 2.3.1.-, 2.3.1.241
   kdo2-lipid iva + Dodecanoyl-ACP <=> Lauroyl-KDO2-lipid IV(A) + ACP  (cytosol)
   Genes: fhw:RN87_08025 or fhw:RN87_07935

11. Endotoxin Synthesis (myristoyl transferase), EC 2.3.1.-
   kdo2-lipid a + ACP <=> Lauroyl-KDO2-lipid IV(A) + Myristoyl-ACP  (cytosol)
   Genes: btrh:F543_17070

12. (R)-3-Hydroxytetradecanoly-[Acyl-Carrier-Protein]:Udp-N-Acetyl-Glucosamine 3-O-(3-Hydroxytetradecanoyl)Transferase, EC 2.3.1.129
   UDP-N-acetylglucosamine + H+ + HMA <=> UDP-3-O-(beta-hydroxymyristoyl)-N-acetylglucosamine + ACP  (cytosol)
   Genes: fhw:RN87_05975

13. LpxC deacetylase, EC 3.5.1.108
   UDP-3-O-(beta-hydroxymyristoyl)-N-acetylglucosamine + H2O <=> UDP-3-O-(beta-hydroxymyristoyl)-D-glucosamine + Acetate  (cytosol)
   Genes: fhw:RN87_05965

14. (3R)-3-Hydroxymyristoyl-[Acyl-Carrier Protein]:Udp-3-O-[(3R)-3-Hydroxymyristoyl]-Alpha-D-Glucosamine N-Acetyltransferase, EC 2.3.1.191
   UDP-2,3-bis(3-hydroxytetradecanoyl)glucosamine + ACP <=> UDP-3-O-(beta-hydroxymyristoyl)-D-glucosamine + HMA  (cytosol)
   Genes: fus:HMPREF0409_01484 or fhw:RN87_00955 or fhw:RN87_03700

15. 2-Dehydro-3-deoxy-D-octonate-8-phosphate, EC 2.5.1.55, 4.1.2.16
   D-Arabinose5-phosphate + H2O + Phosphoenolpyruvate => Phosphate + 3-Deoxy-D-manno-octulosonate8-phosphate  (cytosol)
   Genes: fpd:CTM68_02330

16. 3-Deoxy-Manno-Octulosonate-8-Phosphatase, EC 3.1.3.45
   3-Deoxy-D-manno-octulosonate8-phosphate + H2O => KDO + Phosphate  (cytosol)
   Genes: fnu:FN0213

17. CTP:3-deoxy-D-manno-octulosonate cytidylyltransferase, EC 2.7.7.38
   CTP + KDO => CMP-KDO + PPi + H+  (cytosol)
   Genes: fnu:FN0807

Genes: fhw:RN87_08870, paeu:BN889_03330, btrh:F543_17070, fhw:RN87_08025, fhw:RN87_07935, fhw:RN87_06740, fhw:RN87_03155, fhw:RN87_05965, fhw:RN87_05975, fhw:RN87_05535, fnc:HMPREF0946_01299, fnu:FN0213, aace:A0U92_05830, hor:Hore_18890, vai:BU251_00985, hhl:Halha_2401, fus:HMPREF0409_01484, fhw:RN87_00955, fhw:RN87_03700, fnu:FN0807, bacc:BRDCF_p905, hmc:HYPMC_2860, fhw:RN87_05985, fpd:CTM68_02330